# Lipopolysaccharide biosynthesis - Enterococcus faecium DO
KEGG pathway efu00540
Organism: Enterococcus faecium DO (Prokaryotes > Bacteria > Bacilli > Enterococcus)
The steps and any description are KEGG's general ones. This genome's genes are matched to them by orthology.
Class: Metabolism > Glycan biosynthesis and metabolism

Lipopolysaccharide (LPS) is the major component of the outer membrane of Gram-negative bacteria consisting of three domains: a hydrophobic anchor called lipid A, a non-repeating core oligosaccharide (OS) and a repetitive glycan polymer called O-antigen or O-polysaccharide (O-PS). The enzymes for the biosynthesis of lipid A are well conserved among Gram-negative bacterial species. The core OS connecting lipid A with O-antigen is divided into inner and outer parts. Five core types, K-12 and R1-R4, are identified in Escherichia coli, with the common inner part composed of Kdo (ketodeoxyoctulosonic acid) and Hep (heptose) residues and the outer part made of various sugar residues. O-antigen is the most variable part used for serotyping of pathogenic Escherichia coli, where about 170 types are known. All three domains are involved in toxicity, pathogenicity, antimicrobial resistance and other activities.

## Genes
  HMPREF0351_10912: hypothetical protein [K02847; EC 2.4.99.26]
